Ubiquinone and other terpenoid-quinone biosynthesis in Mitsuokella sp. oral taxon 131
Subsystem of 1321780.0 (lanl/friendlyNets), a genome-scale metabolic model of Mitsuokella sp. oral taxon 131. It holds 14 reactions and 11 genes.
The model file names no subsystems; reactions are grouped by the subsystem or pathway that their identifiers have in BiGG, VMH, KEGG or MetaCyc, so a group may be only a fragment of its pathway.

- 2-Oxoglutarate + L-Tyrosine <=> L-Glutamate + p-hydroxyphenylpyruvate in the cytosol. L-Tyrosine:2-oxoglutarate aminotransferase (EC 2.6.1.1, 2.6.1.5, 2.6.1.57), encoded by ERL03310.1 or ERL05630.1 or ERL25210.1 or ERL05107.1 or ERL05066.1 or ERL04091.1 or ERL25547.1 or ERL03310.1 or ERL25210.1 or ERL03310.1 or ERL25210.1.
- Chorismate <=> 3-[(1-Carboxyethenyl)oxy]benzoic acid + H2O in the cytosol. chorismate hydro-lyase (3-[(1-carboxyvinyl)oxy]benzoate-forming) (EC 4.2.1.151), encoded by ERL04106.1.
- H2O + S-Adenosyl-L-methionine + 3-[(1-Carboxyethenyl)oxy]benzoic acid <=> 3-{3-[(2R,3S,4R,5R)-5-(6-amino-9H-purin-9-yl)-3,4-dihydroxytetrahydrofuran-2-yl]propanoyl}benzoate + L-Methionine + H+ + H2CO3 in the cytosol. S-adenosyl-L-methionine:3-[(1-carboxyvinyl)-oxy]benzoate adenosyltransferase (bicarbonate-hydrolysing, 6-amino-6-deoxyfutalosine-forming) (EC 2.5.1.120), encoded by ERL05509.1 or ERL05508.1.
- Dehypoxanthine futalosine + S-Adenosyl-L-methionine <=> Cyclic de-hypoxanthine futalosine + L-Methionine + H+ + 5'-Deoxyadenosine in the cytosol. dehypoxanthine futalosine:S-adenosyl-L-methionine oxidoreductase (cyclizing) (EC 1.21.98.1, 1.21.99.2), encoded by ERL05507.1.
- Chorismate => 4-Hydroxybenzoate + Pyruvate in the cytosol. chorismate pyruvate-lyase (4-hydroxybenzoate-forming) (EC 4.1.3.40), no gene assigned.
- 4-Hydroxybenzoate + Farnesylfarnesylgeraniol => 3-Octaprenyl-4-hydroxybenzoate + PPi + H+ in the cytosol. all-trans-octaprenyl-diphosphate:4-hydroxybenzoate 3-octaprenyltransferase (EC 2.5.1.-, 2.5.1.39), no gene assigned.
- Chorismate => Isochorismate in the cytosol. Chorismate hydroxymutase (EC 5.4.4.2, 5.4.99.6), no gene assigned.
- Isochorismate + 2-Oxoglutarate + H+ => CO2 + 2-Succinyl-5-enolpyruvyl-6-hydroxy-3-cyclohexene-1-carboxylate in the cytosol. 2-succinyl-5-enolpyruvyl-6-hydroxy-3-cyclohexene-1-carboxylate synthase (EC 2.2.1.9), no gene assigned.
- 2-Succinyl-5-enolpyruvyl-6-hydroxy-3-cyclohexene-1-carboxylate => SHCHC + Pyruvate in the cytosol. 2-succinyl-6-hydroxy-2,4-cyclohexadiene-1-carboxylate synthase (EC 4.2.99.20), no gene assigned.
- SHCHC => H2O + Succinylbenzoate in the cytosol. (1R,6R)-6-hydroxy-2-succinylcyclohexa-2,4-diene-1-carboxylate hydrolyase (2-succinylbenzoate-forming) (EC 4.2.1.113), no gene assigned.
- Succinylbenzoate + ATP + CoA => PPi + AMP + H+ + Succinylbenzoyl-CoA in the cytosol. O-Succinylbenzoate:CoA ligase (AMP-forming) (EC 6.2.1.26), no gene assigned.
- 2-Octaprenyl-6-methoxyphenol + NADPH + O2 => H2O + NADP + H+ + 2-Octaprenyl-6-methoxy-1,4-benzoquinone in the cytosol. rxn03396 (EC 1.14.13.-), no gene assigned.
- 2-Octaprenyl-6-methoxy-1,4-benzoquinone + S-Adenosyl-L-methionine => 2-Octaprenyl-3-methyl-6-methoxy-1,4-benzoquinone + S-Adenosyl-homocysteine + H+ in the cytosol. rxn03397_c0 (EC 2.1.1.201), no gene assigned.
- NADPH + O2 + H+ + 2-Octaprenyl-3-methyl-6-methoxy-1,4-benzoquinone => 2-Octaprenyl-3-methyl-5-hydroxy-6-methoxy-1,4-benzoquinone + H2O + NADP in the cytosol. 2-Octaprenyl-3-methyl-6-methoxy-1,4-benzoquinone ,NADPH2:oxygen oxidoreductase (EC 1.14.13.-), no gene assigned.

Genes: ERL03310.1, ERL05630.1, ERL25210.1, ERL05107.1, ERL05066.1, ERL04091.1, ERL25547.1, ERL04106.1, ERL05507.1, ERL05509.1, ERL05508.1